Carbon metabolism - Pseudomonas trivialis
KEGG pathway ptv01200
Organism: Pseudomonas trivialis (Prokaryotes > Bacteria > other Gammaproteobacteria > Pseudomonas)
Genes are placed on KEGG's reference pathway by orthology. The organism may not use every step.
Class: Pathway map

Carbon metabolism is the most basic aspect of life. This map presents an overall view of central carbon metabolism, where the number of carbons is shown for each compound denoted by a circle, excluding a cofactor (CoA, CoM, THF, or THMPT) that is replaced by an asterisk. The map contains carbon utilization pathways of glycolysis (map00010), pentose phosphate pathway (map00030), and citrate cycle (map00020), and six known carbon fixation pathways (map00710 and map00720) as well as some pathways of methane metabolism (map00680). The six carbon fixation pathways are: (1) reductive pentose phosphate cycle (Calvin cycle) in plants and cyanobacteria that perform oxygenic photosynthesis, (2) reductive citrate cycle in photosynthetic green sulfur bacteria and some chemolithoautotrophs, (3) 3-hydroxypropionate bi-cycle in photosynthetic green nonsulfur bacteria, two variants of 4-hydroxybutyrate pathways in Crenarchaeota called (4) hydroxypropionate-hydroxybutyrate cycle and (5) dicarboxylate-hydroxybutyrate cycle, and (6) reductive acetyl-CoA pathway in methanogenic bacteria.

Pentose phosphate pathway (Pentose phosphate cycle) (module M00004, complete in this genome):
(1) beta-D-Glucose 6-phosphate => D-Glucono-1,5-lactone 6-phosphate. beta-D-Glucose 6-phosphate + NADP+ <=> D-Glucono-1,5-lactone 6-phosphate + NADPH + H+ (R02736, EC 1.1.1.363, 1.1.1.49). Catalysed by glucose-6-phosphate 1-dehydrogenase: AA957_01820, AA957_20620. Alternatively: beta-D-Glucose 6-phosphate + NAD+ <=> D-Glucono-1,5-lactone 6-phosphate + NADH + H+ (R10907, EC 1.1.1.363). Catalysed by glucose-6-phosphate 1-dehydrogenase: AA957_01820, AA957_20620.
(2) D-Glucono-1,5-lactone 6-phosphate => 6-Phospho-D-gluconate. D-Glucono-1,5-lactone 6-phosphate + H2O <=> 6-Phospho-D-gluconate (R02035, EC 3.1.1.31). Catalysed by 6-phosphogluconolactonase: AA957_20625; 6-phosphogluconolactonase: AA957_27510.
(3) 6-Phospho-D-gluconate => D-Ribulose 5-phosphate. 6-Phospho-D-gluconate + NADP+ <=> D-Ribulose 5-phosphate + CO2 + NADPH + H+ (R01528, EC 1.1.1.44). Catalysed by 6-phosphogluconate dehydrogenase: AA957_01825. Alternatively: 6-Phospho-D-gluconate + NAD+ <=> D-Ribulose 5-phosphate + CO2 + NADH + H+ (R10221, EC 1.1.1.343). Catalysed by 6-phosphogluconate dehydrogenase: AA957_01825.
(4) D-Ribulose 5-phosphate <=> D-Xylulose 5-phosphate (R01529, EC 5.1.3.1). Catalysed by ribulose-phosphate 3-epimerase: AA957_17205.
(5) From the product of step 3: D-Ribulose 5-phosphate <=> D-Ribose 5-phosphate. D-Ribose 5-phosphate <=> D-Ribulose 5-phosphate (R01056, EC 5.3.1.6). Catalysed by ribose 5-phosphate isomerase A: AA957_15955; ribose 5-phosphate isomerase B: AA957_03050.
(6) D-Ribose 5-phosphate + D-Xylulose 5-phosphate <=> Sedoheptulose 7-phosphate + D-Glyceraldehyde 3-phosphate. Sedoheptulose 7-phosphate + D-Glyceraldehyde 3-phosphate <=> D-Ribose 5-phosphate + D-Xylulose 5-phosphate (R01641, EC 2.2.1.1). Catalysed by transketolase: AA957_00875, AA957_00880, AA957_16515, AA957_26255, AA957_26260, AA957_27155.
(7) Sedoheptulose 7-phosphate + D-Glyceraldehyde 3-phosphate <=> D-Erythrose 4-phosphate + D-Fructose 6-phosphate (R08575, EC 2.2.1.2). Catalysed by transaldolase: AA957_04405, AA957_06190, AA957_26220.
(8) D-Erythrose 4-phosphate + D-Xylulose 5-phosphate <=> D-Fructose 6-phosphate + D-Glyceraldehyde 3-phosphate. D-Fructose 6-phosphate + D-Glyceraldehyde 3-phosphate <=> D-Erythrose 4-phosphate + D-Xylulose 5-phosphate (R01067, EC 2.2.1.1). Catalysed by transketolase: AA957_00875, AA957_00880, AA957_16515, AA957_26255, AA957_26260, AA957_27155.
(9) D-Fructose 6-phosphate <=> alpha-D-Glucose 6-phosphate. alpha-D-Glucose 6-phosphate <=> D-Fructose 6-phosphate (R13199, EC 5.3.1.9). Catalysed by glucose-6-phosphate isomerase: AA957_18750.
(10) alpha-D-Glucose 6-phosphate <=> beta-D-Glucose 6-phosphate (R02739, EC 5.3.1.9). Catalysed by glucose-6-phosphate isomerase: AA957_18750.

Citrate cycle (TCA cycle, Krebs cycle) (module M00009, complete in this genome):
(1) Acetyl-CoA + Oxaloacetate <=> Citrate. Citrate + CoA <=> Acetyl-CoA + H2O + Oxaloacetate (R00351, EC 2.3.3.1, 2.3.3.5). Catalysed by citrate synthase: gltA (AA957_05150); 2-methylcitrate synthase: AA957_21675.
(2) Citrate => Isocitrate. Citrate <=> cis-Aconitate + H2O (R01325, EC 4.2.1.3). Catalysed by aconitate hydratase: AA957_06405; aconitate hydratase 2 / 2-methylisocitrate dehydratase: AA957_27645. Then: Isocitrate <=> cis-Aconitate + H2O (R01900, EC 4.2.1.3). Catalysed by aconitate hydratase: AA957_06405; aconitate hydratase 2 / 2-methylisocitrate dehydratase: AA957_27645. Alternatively: Citrate <=> Isocitrate (R01324, EC 4.2.1.3). Catalysed by aconitate hydratase: AA957_06405; aconitate hydratase 2 / 2-methylisocitrate dehydratase: AA957_27645.
(3) Isocitrate => 2-Oxoglutarate. Isocitrate + NADP+ <=> Oxalosuccinate + NADPH + H+ (R01899, EC 1.1.1.42). Catalysed by isocitrate dehydrogenase: AA957_25795, AA957_25800. Then: Oxalosuccinate <=> 2-Oxoglutarate + CO2 (R00268, EC 1.1.1.42). Catalysed by isocitrate dehydrogenase: AA957_25795, AA957_25800. Alternatively: Isocitrate + NADP+ <=> 2-Oxoglutarate + CO2 + NADPH + H+ (R00267, EC 1.1.1.42). Catalysed by isocitrate dehydrogenase: AA957_25795, AA957_25800.
(4) 2-Oxoglutarate + Enzyme N6-(lipoyl)lysine => [Dihydrolipoyllysine-residue succinyltransferase] S-succinyldihydrolipoyllysine. 2-Oxoglutarate + Thiamin diphosphate <=> 3-Carboxy-1-hydroxypropyl-ThPP + CO2 (R00621, EC 1.2.4.2). Catalysed by 2-oxoglutarate dehydrogenase E1 component: AA957_05125. Then: 3-Carboxy-1-hydroxypropyl-ThPP + Enzyme N6-(lipoyl)lysine <=> [Dihydrolipoyllysine-residue succinyltransferase] S-succinyldihydrolipoyllysine + Thiamin diphosphate (R03316, EC 1.2.4.2). Catalysed by 2-oxoglutarate dehydrogenase E1 component: AA957_05125. Alternatively: 2-Oxoglutarate + Enzyme N6-(lipoyl)lysine <=> [Dihydrolipoyllysine-residue succinyltransferase] S-succinyldihydrolipoyllysine + CO2 (R01700, EC 1.2.4.2). Catalysed by 2-oxoglutarate dehydrogenase E1 component: AA957_05125.
(5) [Dihydrolipoyllysine-residue succinyltransferase] S-succinyldihydrolipoyllysine => Succinyl-CoA + Enzyme N6-(dihydrolipoyl)lysine. Succinyl-CoA + Enzyme N6-(dihydrolipoyl)lysine <=> CoA + [Dihydrolipoyllysine-residue succinyltransferase] S-succinyldihydrolipoyllysine (R02570, EC 2.3.1.61). Catalysed by 2-oxoglutarate dehydrogenase E2 component (dihydrolipoamide succinyltransferase): AA957_05120.
(6) Enzyme N6-(dihydrolipoyl)lysine => Enzyme N6-(lipoyl)lysine. Enzyme N6-(dihydrolipoyl)lysine + NAD+ <=> Enzyme N6-(lipoyl)lysine + NADH + H+ (R07618, EC 1.8.1.4). Catalysed by dihydrolipoyl dehydrogenase: AA957_03975, AA957_05115.
(7) Succinyl-CoA <=> Succinate. ATP + Succinate + CoA <=> ADP + Orthophosphate + Succinyl-CoA (R00405, EC 6.2.1.5). Catalysed by succinyl-CoA synthetase alpha subunit: AA957_05105; succinyl-CoA synthetase beta subunit: sucC (AA957_05110). Alternatively: Succinyl-CoA + Acetate <=> Acetyl-CoA + Succinate (R10343, EC 2.8.3.18). Catalysed by succinyl-CoA:acetate CoA-transferase: AA957_13890.
(8) Succinate <=> Fumarate. Quinone + Succinate <=> Hydroquinone + Fumarate (R02164, EC 1.3.5.1). Catalysed by succinate dehydrogenase flavoprotein subunit: sdhA (AA957_05135); succinate dehydrogenase iron-sulfur subunit: sdhB (AA957_05130); succinate dehydrogenase cytochrome b subunit: AA957_05145; succinate dehydrogenase membrane anchor subunit: AA957_05140.
(9) Fumarate <=> (S)-Malate. (S)-Malate <=> Fumarate + H2O (R01082, EC 4.2.1.2). Catalysed by fumarate hydratase, class I: AA957_20100; fumarate hydratase, class II: aspA (AA957_09610), AA957_23230.
(10) (S)-Malate => Oxaloacetate. (S)-Malate + Quinone <=> Oxaloacetate + Hydroquinone (R00361, EC 1.1.5.4). Catalysed by malate dehydrogenase (quinone): AA957_06115, AA957_09460.

Methylcitrate cycle (module M00982, complete in this genome):
(1) Oxaloacetate + Propanoyl-CoA <=> 2-Methylcitrate. 2-Methylcitrate + CoA <=> Propanoyl-CoA + Oxaloacetate + H2O (R00931, EC 2.3.3.5). Catalysed by 2-methylcitrate synthase: AA957_21675.
(2) 2-Methylcitrate => 2-Methyl-trans-aconitate. 2-Methylcitrate <=> 2-Methyl-trans-aconitate + H2O (R11263, EC 4.2.1.117). Catalysed by 2-methylcitrate dehydratase (2-methyl-trans-aconitate forming): AA957_21680.
(3) 2-Methyl-trans-aconitate <=> (Z)-But-2-ene-1,2,3-tricarboxylate (R11264, EC 5.3.3.-). Catalysed by 2-methylaconitate isomerase: AA957_21685.
Alternative to steps 2-3: 2-Methylcitrate => (Z)-But-2-ene-1,2,3-tricarboxylate. 2-Methylcitrate <=> (Z)-But-2-ene-1,2,3-tricarboxylate + H2O (R04424, EC 4.2.1.79). Catalysed by 2-methylcitrate dehydratase: prpD (AA957_21690).
(4) (Z)-But-2-ene-1,2,3-tricarboxylate <=> (2S,3R)-3-Hydroxybutane-1,2,3-tricarboxylate. (2S,3R)-3-Hydroxybutane-1,2,3-tricarboxylate <=> (Z)-But-2-ene-1,2,3-tricarboxylate + H2O (R04425, EC 4.2.1.99). Catalysed by aconitate hydratase 2 / 2-methylisocitrate dehydratase: AA957_27645.
(5) (2S,3R)-3-Hydroxybutane-1,2,3-tricarboxylate <=> Succinate. (2S,3R)-3-Hydroxybutane-1,2,3-tricarboxylate <=> Pyruvate + Succinate (R00409, EC 4.1.3.30). Catalysed by isocitrate/methylisocitrate lyase: AA957_25755; methylisocitrate lyase: prpB (AA957_21670).
(6) Succinate <=> Fumarate. Reaction R02164 (sdhA, sdhB, AA957_05145, AA957_05140), as in step 8 of module M00009.
(7) Fumarate <=> (S)-Malate. Reaction R01082 (AA957_20100, aspA, AA957_23230), as in step 9 of module M00009.
(8) (S)-Malate => Oxaloacetate. Reaction R00361 (AA957_06115, AA957_09460), as in step 10 of module M00009.

Glycolysis, core module involving three-carbon compounds (module M00002, complete in this genome):
(1) Glycerone phosphate <=> D-Glyceraldehyde 3-phosphate. D-Glyceraldehyde 3-phosphate <=> Glycerone phosphate (R01015, EC 5.3.1.1). Catalysed by triosephosphate isomerase (TIM): AA957_18675.
(2) D-Glyceraldehyde 3-phosphate <=> 3-Phospho-D-glyceroyl phosphate. D-Glyceraldehyde 3-phosphate + Orthophosphate + NAD+ <=> 3-Phospho-D-glyceroyl phosphate + NADH + H+ (R01061, EC 1.2.1.12). Catalysed by glyceraldehyde 3-phosphate dehydrogenase (phosphorylating): AA957_06280, gapA (AA957_20040).
(3) 3-Phospho-D-glyceroyl phosphate <=> 3-Phospho-D-glycerate. ATP + 3-Phospho-D-glycerate <=> ADP + 3-Phospho-D-glyceroyl phosphate (R01512, EC 2.7.2.3). Catalysed by phosphoglycerate kinase: AA957_16525.
(4) 3-Phospho-D-glycerate <=> 2-Phospho-D-glycerate. 2-Phospho-D-glycerate <=> 3-Phospho-D-glycerate (R01518, EC 5.4.2.12). Catalysed by 2,3-bisphosphoglycerate-independent phosphoglycerate mutase: AA957_12405.
(5) 2-Phospho-D-glycerate <=> Phosphoenolpyruvate. 2-Phospho-D-glycerate <=> Phosphoenolpyruvate + H2O (R00658, EC 4.2.1.11). Catalysed by enolase 1/2/3: eno (AA957_07655).
(6) Phosphoenolpyruvate => Pyruvate. ATP + Pyruvate <=> ADP + Phosphoenolpyruvate (R00200, EC 2.7.1.40). Catalysed by pyruvate kinase: AA957_05230, AA957_20115.

Entner-Doudoroff pathway, glucose-6P => glyceraldehyde-3P + pyruvate (module M00008, complete in this genome):
(1) beta-D-Glucose 6-phosphate => D-Glucono-1,5-lactone 6-phosphate. Reaction R02736 (AA957_01820, AA957_20620), as in step 1 of module M00004.
(2) D-Glucono-1,5-lactone 6-phosphate => 6-Phospho-D-gluconate. Reaction R02035 (AA957_20625, AA957_27510), as in step 2 of module M00004.
(3) 6-Phospho-D-gluconate => 2-Dehydro-3-deoxy-6-phospho-D-gluconate. 6-Phospho-D-gluconate <=> 2-Dehydro-3-deoxy-6-phospho-D-gluconate + H2O (R02036, EC 4.2.1.12). Catalysed by phosphogluconate dehydratase: AA957_20045.
(4) 2-Dehydro-3-deoxy-6-phospho-D-gluconate <=> D-Glyceraldehyde 3-phosphate + Pyruvate (R05605, EC 4.1.2.14). Catalysed by 2-dehydro-3-deoxyphosphogluconate aldolase / (4S)-4-hydroxy-2-oxoglutarate aldolase: AA957_20630.

Glycine cleavage system (module M00621, complete in this genome):
(1) Glycine + Lipoylprotein <=> [Protein]-S8-aminomethyldihydrolipoyllysine + CO2 (R03425, EC 1.4.4.2). Catalysed by glycine cleavage system P protein (glycine dehydrogenase): AA957_20370.
(2) [Protein]-S8-aminomethyldihydrolipoyllysine + Tetrahydrofolate <=> Dihydrolipoylprotein + 5,10-Methylenetetrahydrofolate + Ammonia (R04125, EC 2.1.2.10). Catalysed by glycine cleavage system T protein (aminomethyltransferase): AA957_15725, gcvT (AA957_20360).
(3) Dihydrolipoylprotein => Lipoylprotein. Dihydrolipoylprotein + NAD+ <=> Lipoylprotein + NADH + H+ (R03815, EC 1.8.1.4). Catalysed by dihydrolipoyl dehydrogenase: AA957_03975, AA957_05115.
(4) From the substrate of step 2: Glycine + Tetrahydrofolate => Ammonia + 5,10-Methylenetetrahydrofolate. Glycine + Tetrahydrofolate + NAD+ <=> 5,10-Methylenetetrahydrofolate + Ammonia + CO2 + NADH + H+ (R01221, EC 1.4.1.27). Catalysed by glycine cleavage system P protein (glycine dehydrogenase): AA957_20370; dihydrolipoyl dehydrogenase: AA957_03975, AA957_05115; glycine cleavage system T protein (aminomethyltransferase): AA957_15725, gcvT; glycine cleavage system H protein: AA957_15730, AA957_20375.

Serine biosynthesis, glycerate-3P => serine (module M00020, complete in this genome):
(1) 3-Phospho-D-glycerate => 3-Phosphonooxypyruvate. 3-Phospho-D-glycerate + NAD+ <=> 3-Phosphonooxypyruvate + NADH + H+ (R01513, EC 1.1.1.95). Catalysed by D-3-phosphoglycerate dehydrogenase / 2-oxoglutarate reductase: AA957_15930.
(2) 3-Phosphonooxypyruvate => O-Phospho-L-serine. O-Phospho-L-serine + 2-Oxoglutarate <=> 3-Phosphonooxypyruvate + L-Glutamate (R04173, EC 2.6.1.52). Catalysed by phosphoserine aminotransferase: AA957_05955.
(3) O-Phospho-L-serine => L-Serine. O-Phospho-L-serine + H2O <=> L-Serine + Orthophosphate (R00582, EC 3.1.3.3). Catalysed by phosphoserine phosphatase: AA957_11550; phosphoserine / homoserine phosphotransferase: thrH (AA957_21630).

Cysteine biosynthesis, serine => cysteine (module M00021, complete in this genome):
(1) L-Serine => O-Acetyl-L-serine. L-Serine + Acetyl-CoA <=> O-Acetyl-L-serine + CoA (R00586, EC 2.3.1.30). Catalysed by serine O-acetyltransferase: AA957_13225, AA957_19535, AA957_21700.
(2) O-Acetyl-L-serine + Hydrogen sulfide => L-Cysteine. O-Acetyl-L-serine + Hydrogen sulfide <=> L-Cysteine + Acetate (R00897, EC 2.5.1.47). Catalysed by cysteine synthase: AA957_06415, AA957_07450, AA957_21705.

Reductive pentose phosphate cycle (Calvin cycle) (module M00165, partly present):
(1) CO2 + D-Ribulose 1,5-bisphosphate => 3-Phospho-D-glycerate. Reaction R00024. No gene is listed for this step.
(2) 3-Phospho-D-glycerate <=> 3-Phospho-D-glyceroyl phosphate. Reaction R01512 (AA957_16525), as in step 3 of module M00002.
(3) 3-Phospho-D-glyceroyl phosphate <=> D-Glyceraldehyde 3-phosphate. Reaction R01061 (AA957_06280, gapA), as in step 2 of module M00002.
(4) D-Glyceraldehyde 3-phosphate <=> Glycerone phosphate. Reaction R01015 (AA957_18675), as in step 1 of module M00002.
(5) D-Glyceraldehyde 3-phosphate + Glycerone phosphate <=> D-Fructose 1,6-bisphosphate. D-Fructose 1,6-bisphosphate <=> Glycerone phosphate + D-Glyceraldehyde 3-phosphate (R01068, EC 4.1.2.13). Catalysed by fructose-bisphosphate aldolase, class II: AA957_16540.
(6) D-Fructose 1,6-bisphosphate => D-Fructose 6-phosphate. D-Fructose 1,6-bisphosphate + H2O <=> D-Fructose 6-phosphate + Orthophosphate (R00762, EC 3.1.3.11). Catalysed by fructose-1,6-bisphosphatase I: AA957_12325.
(7) D-Fructose 6-phosphate + D-Glyceraldehyde 3-phosphate <=> D-Erythrose 4-phosphate + D-Xylulose 5-phosphate. Reaction R01067 (AA957_00875, AA957_00880, AA957_16515, AA957_26255, AA957_26260, AA957_27155), as in step 8 of module M00004.
(8) D-Erythrose 4-phosphate + Glycerone phosphate => Sedoheptulose 1,7-bisphosphate. Sedoheptulose 1,7-bisphosphate <=> Glycerone phosphate + D-Erythrose 4-phosphate (R01829, EC 4.1.2.13). Catalysed by fructose-bisphosphate aldolase, class II: AA957_16540.
(9) From the product of step 7: D-Erythrose 4-phosphate + D-Fructose 6-phosphate <=> Sedoheptulose 7-phosphate + D-Glyceraldehyde 3-phosphate. Reaction R08575 (AA957_04405, AA957_06190, AA957_26220), as in step 7 of module M00004.
(10) From the product of step 8: Sedoheptulose 1,7-bisphosphate => Sedoheptulose 7-phosphate. Reaction R01845. No gene is listed for this step.
(11) Sedoheptulose 7-phosphate + D-Glyceraldehyde 3-phosphate <=> D-Ribose 5-phosphate + D-Xylulose 5-phosphate. Reaction R01641 (AA957_00875, AA957_00880, AA957_16515, AA957_26255, AA957_26260, AA957_27155), as in step 6 of module M00004.
(12) D-Ribose 5-phosphate <=> D-Ribulose 5-phosphate. Reaction R01056 (AA957_15955, AA957_03050), as in step 5 of module M00004.
(13) From the product of step 11: D-Xylulose 5-phosphate <=> D-Ribulose 5-phosphate. Reaction R01529 (AA957_17205), as in step 4 of module M00004.
(14) D-Ribulose 5-phosphate => D-Ribulose 1,5-bisphosphate. Reaction R01523. No gene is listed for this step.

Formaldehyde assimilation, serine pathway (module M00346, partly present):
(1) Glycine => L-Serine. 5,10-Methylenetetrahydrofolate + Glycine + H2O <=> Tetrahydrofolate + L-Serine (R00945, EC 2.1.2.1). Catalysed by glycine hydroxymethyltransferase: glyA (AA957_16765), glyA (AA957_18460).
(2) L-Serine => Hydroxypyruvate. Reaction R00588. No gene is listed for this step.
(3) Hydroxypyruvate => D-Glycerate. D-Glycerate + NAD+ <=> Hydroxypyruvate + NADH + H+ (R01388, EC 1.1.1.29). Catalysed by glycerate dehydrogenase: AA957_09395.
(4) D-Glycerate => 2-Phospho-D-glycerate. D-Glycerate + ATP <=> 2-Phospho-D-glycerate + ADP (R08572, EC 2.7.1.165). Catalysed by glycerate 2-kinase: AA957_05225.
(5) 2-Phospho-D-glycerate <=> Phosphoenolpyruvate. Reaction R00658 (eno), as in step 5 of module M00002.
(6) Phosphoenolpyruvate => Oxaloacetate. Orthophosphate + Oxaloacetate <=> H2O + Phosphoenolpyruvate + CO2 (R00345, EC 4.1.1.31). Catalysed by phosphoenolpyruvate carboxylase: AA957_07910.
(7) Oxaloacetate <=> (S)-Malate. Reaction R00342. No gene is listed for this step.
(8) (S)-Malate => L-Malyl-CoA. Reaction R01256. No gene is listed for this step.
(9) L-Malyl-CoA <=> Glyoxylate. Reaction R00473. No gene is listed for this step.
(10) Glyoxylate => Glycine. Reaction R00588. No gene is listed for this step.

Glyoxylate cycle (module M00012, partly present):
(1) Acetyl-CoA + Oxaloacetate <=> Citrate. Reaction R00351 (gltA, AA957_21675), as in step 1 of module M00009.
(2) Citrate => cis-Aconitate. Reaction R01325 (AA957_06405, AA957_27645), as in step 2 of module M00009.
(3) cis-Aconitate => Isocitrate. Reaction R01900 (AA957_06405, AA957_27645), as in step 2 of module M00009.
(4) Isocitrate => Glyoxylate. Isocitrate <=> Succinate + Glyoxylate (R00479, EC 4.1.3.1). Catalysed by isocitrate/methylisocitrate lyase: AA957_25755.
(5) Acetyl-CoA + Glyoxylate <=> (S)-Malate. (S)-Malate + CoA <=> Acetyl-CoA + H2O + Glyoxylate (R00472, EC 2.3.3.9). Catalysed by malate synthase: AA957_16895.
(6) (S)-Malate <=> Oxaloacetate. Reaction R00342. No gene is listed for this step.

Further reactions:
Acetyl-CoA => Malonyl-CoA. ATP + Acetyl-CoA + HCO3- <=> ADP + Orthophosphate + Malonyl-CoA (R00742, EC 6.4.1.2). Catalysed by acetyl-CoA carboxylase, biotin carboxylase subunit: AA957_10985; acetyl-CoA carboxylase carboxyl transferase subunit alpha: AA957_07675; acetyl-CoA carboxylase carboxyl transferase subunit beta: AA957_23715; acetyl-CoA carboxylase biotin carboxyl carrier protein: AA957_10980.
3-Hydroxypropionyl-CoA => Propenoyl-CoA. 3-Hydroxypropionyl-CoA <=> Propenoyl-CoA + H2O (R03045, EC 4.2.1.17). Catalysed by 3-hydroxyacyl-CoA dehydrogenase / enoyl-CoA hydratase / 3-hydroxybutyryl-CoA epimerase: AA957_21550; 3-hydroxyacyl-CoA dehydrogenase / enoyl-CoA hydratase / 3-hydroxybutyryl-CoA epimerase / enoyl-CoA isomerase: fadB (AA957_06345).
(S)-Methylmalonyl-CoA => (R)-Methylmalonyl-CoA. (R)-Methylmalonyl-CoA <=> (S)-Methylmalonyl-CoA (R02765, EC 5.1.99.1). Catalysed by methylmalonyl-CoA/ethylmalonyl-CoA epimerase: AA957_26055.
Crotonoyl-CoA <=> (S)-3-Hydroxybutanoyl-CoA. (S)-3-Hydroxybutanoyl-CoA <=> Crotonoyl-CoA + H2O (R03026, EC 4.2.1.17). Catalysed by 3-hydroxyacyl-CoA dehydrogenase / enoyl-CoA hydratase / 3-hydroxybutyryl-CoA epimerase: AA957_21550; 3-hydroxyacyl-CoA dehydrogenase / enoyl-CoA hydratase / 3-hydroxybutyryl-CoA epimerase / enoyl-CoA isomerase: fadB.
(S)-3-Hydroxybutanoyl-CoA <=> Acetoacetyl-CoA. (S)-3-Hydroxybutanoyl-CoA + NAD+ <=> Acetoacetyl-CoA + NADH + H+ (R01975, EC 1.1.1.35). Catalysed by 3-hydroxyacyl-CoA dehydrogenase / enoyl-CoA hydratase / 3-hydroxybutyryl-CoA epimerase: AA957_21550; 3-hydroxyacyl-CoA dehydrogenase / enoyl-CoA hydratase / 3-hydroxybutyryl-CoA epimerase / enoyl-CoA isomerase: fadB.
Acetoacetyl-CoA <=> Acetyl-CoA. 2 Acetyl-CoA <=> CoA + Acetoacetyl-CoA (R00238, EC 2.3.1.9). Catalysed by acetyl-CoA C-acetyltransferase: AA957_00715, AA957_03860, AA957_10805, AA957_21545, AA957_27480, AA957_29250.
Pyruvate => Phosphoenolpyruvate. ATP + Pyruvate + H2O <=> AMP + Phosphoenolpyruvate + Orthophosphate (R00199, EC 2.7.9.2). Catalysed by pyruvate, water dikinase: AA957_21730.
(R)-3-Hydroxybutanoyl-CoA <=> Crotonoyl-CoA. (R)-3-Hydroxybutanoyl-CoA <=> Crotonoyl-CoA + H2O (R03027, EC 4.2.1.55). Catalysed by 3-hydroxybutyryl-CoA dehydratase: AA957_20650.
(2S)-Ethylmalonyl-CoA <=> (2R)-Ethylmalonyl-CoA (R09979, EC 5.1.99.1). Catalysed by methylmalonyl-CoA/ethylmalonyl-CoA epimerase: AA957_26055.
Pyruvate => Oxaloacetate. ATP + Pyruvate + HCO3- <=> ADP + Orthophosphate + Oxaloacetate (R00344, EC 6.4.1.1). Catalysed by pyruvate carboxylase subunit A: AA957_14765; pyruvate carboxylase subunit B: AA957_14770.
alpha-D-Glucose => alpha-D-Glucose 6-phosphate. ATP + alpha-D-Glucose <=> ADP + alpha-D-Glucose 6-phosphate (R01786, EC 2.7.1.2). Catalysed by glucokinase: AA957_20050.
Hydrogen peroxide => Oxygen. 2 Hydrogen peroxide <=> Oxygen + 2 H2O (R00009, EC 1.11.1.6). Catalysed by catalase: katE (AA957_14080), AA957_17570, AA957_18415, AA957_25295, AA957_25310.
Acetyl phosphate <=> Acetyl-CoA. Acetyl-CoA + Orthophosphate <=> CoA + Acetyl phosphate (R00230, EC 2.3.1.8). Catalysed by phosphate acetyltransferase: AA957_10205.
Acetate => Acetyl-CoA. ATP + Acetate + CoA <=> AMP + Diphosphate + Acetyl-CoA (R00235, EC 6.2.1.1). Catalysed by acetyl-CoA synthetase: AA957_03195, AA957_18745, AA957_21005.
10-Formyltetrahydrofolate => 5,10-Methenyltetrahydrofolate. 5,10-Methenyltetrahydrofolate + H2O <=> 10-Formyltetrahydrofolate + H+ (R01655, EC 3.5.4.9). Catalysed by methylenetetrahydrofolate dehydrogenase (NADP+) / methenyltetrahydrofolate cyclohydrolase: AA957_25155.
5,10-Methenyltetrahydrofolate => 5,10-Methylenetetrahydrofolate. 5,10-Methylenetetrahydrofolate + NADP+ <=> 5,10-Methenyltetrahydrofolate + NADPH (R01220, EC 1.5.1.5). Catalysed by methylenetetrahydrofolate dehydrogenase (NADP+) / methenyltetrahydrofolate cyclohydrolase: AA957_25155.
5,10-Methylenetetrahydrofolate => 5-Methyltetrahydrofolate. 5-Methyltetrahydrofolate + NAD+ <=> 5,10-Methylenetetrahydrofolate + NADH + H+ (R07168, EC 1.5.1.54). Catalysed by methylenetetrahydrofolate reductase (NADH): AA957_16445.
Propanoyl-CoA => Propenoyl-CoA. Electron-transferring flavoprotein + Propanoyl-CoA <=> Reduced electron-transferring flavoprotein + Propenoyl-CoA (R04432, EC 1.3.8.1). Catalysed by butyryl-CoA dehydrogenase: AA957_29255.
Propanoyl-CoA => Propenoyl-CoA. Propanoyl-CoA + Oxygen <=> Propenoyl-CoA + Hydrogen peroxide (R12356, EC 1.3.3.6). Catalysed by acyl-CoA oxidase: AA957_29285.
3-Oxopropanoate => Acetyl-CoA. 3-Oxopropanoate + CoA + NAD+ <=> Acetyl-CoA + CO2 + NADH + H+ (R00705, EC 1.2.1.18, 1.2.1.27). Catalysed by malonate-semialdehyde dehydrogenase (acetylating) / methylmalonate-semialdehyde dehydrogenase: AA957_03135, AA957_10690, AA957_18975.
3-Oxopropanoate => Acetyl-CoA. 3-Oxopropanoate + CoA + NADP+ <=> Acetyl-CoA + CO2 + NADPH + H+ (R00706, EC 1.2.1.18). Catalysed by malonate-semialdehyde dehydrogenase (acetylating) / methylmalonate-semialdehyde dehydrogenase: AA957_03135, AA957_10690, AA957_18975.
2-Dehydro-3-deoxy-D-gluconate => 2-Dehydro-3-deoxy-6-phospho-D-gluconate. ATP + 2-Dehydro-3-deoxy-D-gluconate <=> ADP + 2-Dehydro-3-deoxy-6-phospho-D-gluconate (R01541, EC 2.7.1.45). Catalysed by 2-dehydro-3-deoxygluconokinase: AA957_27255.
Oxaloacetate => Phosphoenolpyruvate. ATP + Oxaloacetate <=> ADP + Phosphoenolpyruvate + CO2 (R00341, EC 4.1.1.49). Catalysed by phosphoenolpyruvate carboxykinase (ATP): AA957_13105.
(S)-Malate <=> Pyruvate + CO2. (S)-Malate + NADP+ <=> Pyruvate + CO2 + NADPH + H+ (R00216, EC 1.1.1.40). Catalysed by malate dehydrogenase (oxaloacetate-decarboxylating)(NADP+): AA957_12055.
D-Ribose 5-phosphate <=> 5-Phospho-alpha-D-ribose 1-diphosphate. ATP + D-Ribose 5-phosphate <=> AMP + 5-Phospho-alpha-D-ribose 1-diphosphate (R01049, EC 2.7.6.1). Catalysed by ribose-phosphate pyrophosphokinase: AA957_10365.
Pyruvate => Acetyl-CoA. Pyruvate + CoA + NAD+ <=> Acetyl-CoA + CO2 + NADH + H+ (R00209, EC 1.2.1.104). Catalysed by pyruvate dehydrogenase E1 component: aceE (AA957_11775), aceE (AA957_25230); dihydrolipoyl dehydrogenase: AA957_03975, AA957_05115; pyruvate dehydrogenase E2 component (dihydrolipoyllysine-residue acetyltransferase): AA957_02335, AA957_11780.
Crotonoyl-CoA => Butanoyl-CoA. Butanoyl-CoA + NAD+ <=> Crotonoyl-CoA + NADH + H+ (R01171, EC 1.3.1.44). Catalysed by enoyl-[acyl-carrier protein] reductase / trans-2-enoyl-CoA reductase (NAD+): AA957_06075.
Butanoyl-CoA => Crotonoyl-CoA. Butanoyl-CoA + FAD <=> FADH2 + Crotonoyl-CoA (R01175, EC 1.3.3.6, 1.3.8.1). Catalysed by acyl-CoA oxidase: AA957_29285; butyryl-CoA dehydrogenase: AA957_29255.
D-Glyceraldehyde 3-phosphate => 3-Phospho-D-glycerate. D-Glyceraldehyde 3-phosphate + NADP+ + H2O <=> 3-Phospho-D-glycerate + NADPH + H+ (R01058, EC 1.2.1.9). Catalysed by glyceraldehyde-3-phosphate dehydrogenase (NADP+): AA957_25585.
2-Oxoglutarate => Succinyl-CoA. 2-Oxoglutarate + CoA + NAD+ <=> Succinyl-CoA + CO2 + NADH + H+ (R08549, EC 1.2.1.105). Catalysed by 2-oxoglutarate dehydrogenase E1 component: AA957_05125; dihydrolipoyl dehydrogenase: AA957_03975, AA957_05115; 2-oxoglutarate dehydrogenase E2 component (dihydrolipoamide succinyltransferase): AA957_05120.
alpha-D-Glucose 6-phosphate <=> beta-D-Fructose 6-phosphate (R02740, EC 5.3.1.9). Catalysed by glucose-6-phosphate isomerase: AA957_18750.
L-Serine => Ammonia + Pyruvate. L-Serine <=> Pyruvate + Ammonia (R00220, EC 4.3.1.17, 4.3.1.19). Catalysed by L-serine dehydratase: AA957_08815, AA957_16655, AA957_20365; threonine dehydratase: AA957_15960.
Ammonia => Carbamoyl phosphate. ATP + Ammonia + HCO3- <=> ADP + Carbamoyl phosphate + H2O (R00150, EC 2.7.2.2). Catalysed by carbamate kinase: AA957_20390.
D-Gluconic acid => 6-Phospho-D-gluconate. ATP + D-Gluconic acid <=> ADP + 6-Phospho-D-gluconate (R01737, EC 2.7.1.12). Catalysed by gluconokinase: AA957_20760.
Formaldehyde => Formate. S-Formylglutathione + H2O <=> Formate + Glutathione (R00527, EC 3.1.2.12). Catalysed by S-formylglutathione hydrolase: AA957_07630.
Formaldehyde => Formate. Formaldehyde + NAD+ + H2O <=> Formate + NADH + H+ (R00604, EC 1.2.1.46). Catalysed by glutathione-independent formaldehyde dehydrogenase: AA957_00395, AA957_16795.
Formaldehyde => Formate. S-(Hydroxymethyl)glutathione + NAD+ <=> S-Formylglutathione + NADH + H+ (R06983, EC 1.1.1.284). Catalysed by S-(hydroxymethyl)glutathione dehydrogenase / alcohol dehydrogenase: AA957_07635.
Formaldehyde => 5,10-Methylenetetrahydromethanopterin. 5,6,7,8-Tetrahydromethanopterin + Formaldehyde <=> 5,10-Methylenetetrahydromethanopterin + H2O (R08058, EC 4.2.1.147). Catalysed by 5,6,7,8-tetrahydromethanopterin hydro-lyase: AA957_01335.
Links beta-D-Glucose and D-Glucono-1,5-lactone. beta-D-Glucose + NAD+ <=> D-Glucono-1,5-lactone + NADH + H+ (R01520, EC 1.1.1.47). Catalysed by glucose 1-dehydrogenase: AA957_04415.
D-Glucono-1,5-lactone => D-Gluconic acid. D-Glucono-1,5-lactone + H2O <=> D-Gluconic acid (R01519, EC 3.1.1.17). Catalysed by gluconolactonase: AA957_27760.
Links beta-D-Glucose and D-Glucono-1,5-lactone. beta-D-Glucose + NADP+ <=> D-Glucono-1,5-lactone + NADPH + H+ (R01521, EC 1.1.1.47). Catalysed by glucose 1-dehydrogenase: AA957_04415.

Modules complete in this genome:
Serine biosynthesis, glycerate-3P => serine (M00020)
Cysteine biosynthesis, serine => cysteine (M00021)
Citrate cycle, first carbon oxidation, oxaloacetate => 2-oxoglutarate (M00010)
Citrate cycle, second carbon oxidation, 2-oxoglutarate => oxaloacetate (M00011)
Glycolysis, core module involving three-carbon compounds (M00002)
Pentose phosphate pathway (Pentose phosphate cycle) (M00004)
PRPP biosynthesis, ribose-5P => PRPP (M00005)
Pentose phosphate pathway, oxidative phase, glucose-6P => ribulose-5P (M00006)
Pentose phosphate pathway, non-oxidative phase, fructose-6P => ribose-5P (M00007)
Entner-Doudoroff pathway, glucose-6P => glyceraldehyde-3P + pyruvate (M00008)
Citrate cycle (TCA cycle, Krebs cycle) (M00009)
Glycine cleavage system (M00621)
Pyruvate oxidation, pyruvate => acetyl-CoA (M00307)
Methylcitrate cycle (M00982)
